A KEGG organism pathway
Organism: Arthrobacter sp. PAMC25284 (Prokaryotes > Bacteria > Actinomycetota > Arthrobacter)
Genes are placed on KEGG's reference pathway by orthology. The organism may not use every step.
Only part of this genome's gene assignments is listed here.

[Reactions]
* GTP => 2,5-Diamino-6-(5-phospho-D-ribosylamino)pyrimidin-4(3H)-one. GTP + 4 H2O <=> Formate + 2,5-Diamino-6-(5-phospho-D-ribosylamino)pyrimidin-4(3H)-one + 2 Orthophosphate (R00425, EC 3.5.4.25). Catalysed by GTP cyclohydrolase II: ribA (KY499_04295).
* 2,5-Diamino-6-(5-phospho-D-ribosylamino)pyrimidin-4(3H)-one => 5-Amino-6-(5'-phosphoribosylamino)uracil. 2,5-Diamino-6-(5-phospho-D-ribosylamino)pyrimidin-4(3H)-one + H2O <=> 5-Amino-6-(5'-phosphoribosylamino)uracil + Ammonia (R03459, EC 3.5.4.26). Catalysed by diaminohydroxyphosphoribosylaminopyrimidine deaminase / 5-amino-6-(5-phosphoribosylamino)uracil reductase: ribD (KY499_04310).
* 5-Amino-6-(5'-phosphoribosylamino)uracil => 5-Amino-6-(5'-phospho-D-ribitylamino)uracil. 5-Amino-6-(5'-phospho-D-ribitylamino)uracil + NADP+ <=> 5-Amino-6-(5'-phosphoribosylamino)uracil + NADPH + H+ (R03458, EC 1.1.1.193). Catalysed by diaminohydroxyphosphoribosylaminopyrimidine deaminase / 5-amino-6-(5-phosphoribosylamino)uracil reductase: ribD.
* D-Ribulose 5-phosphate => L-3,4-Dihydroxybutan-2-one 4-phosphate. D-Ribulose 5-phosphate <=> L-3,4-Dihydroxybutan-2-one 4-phosphate + Formate (R07281, EC 4.1.99.12). Catalysed by 3,4-dihydroxy 2-butanone 4-phosphate synthase: ribB (KY499_04300).
* 5-Amino-6-(1-D-ribitylamino)uracil + L-3,4-Dihydroxybutan-2-one 4-phosphate => 6,7-Dimethyl-8-(D-ribityl)lumazine. 5-Amino-6-(1-D-ribitylamino)uracil + L-3,4-Dihydroxybutan-2-one 4-phosphate <=> 6,7-Dimethyl-8-(D-ribityl)lumazine + 2 H2O + Orthophosphate (R04457, EC 2.5.1.78). Catalysed by 6,7-dimethyl-8-ribityllumazine synthase: ribH (KY499_04290).

The pathway described above: Riboflavin metabolism - Arthrobacter sp. PAMC25284
KEGG pathway artc00740
Class: Metabolism > Metabolism of cofactors and vitamins
